Generated by homology with MetaCyc database (JunGeng/Microbiota-D3): 5-aminoimidazole ribonucleotide biosynthesis I
Organism: Amedibacillus dolichus DSM 3991
4 reactions and 4 genes.

1. phosphoribosylaminemdashglycine ligase;phosphoribosylglycinamidine synthetase;phosphoribosylglycinamide ligase (GLYRIBONUCSYN-RXN), EC 6.3.4.13
   5-phospho-beta-D-ribosylamine + ATP + glycine -> N1-(5-phospho-beta-D-ribosyl)glycinamide + ADP + H+ + phosphate  (system)
   Genes: purD [WP_004798386.1] or purN [WP_004798843.1]
   Rhea 17453; KEGG R04144

2. phosphoribosylglycinamide formyltransferase (GART-RXN), EC 2.1.2.2
   N1-(5-phospho-beta-D-ribosyl)glycinamide + FORMYL-THF-GLU-N <-> N2-formyl-N1-(5-phospho-beta-D-ribosyl)glycinamide + H+ + H4PteGlun  (system)
   Genes: purN [WP_004798843.1]
   Rhea 15056; KEGG R04325

3. phosphoribosylformylglycinamidine cyclo-ligase;phosphoribosylformylglycinamide cyclo-ligase;phosphoribosylaminoimidazole synthetase (AIRS-RXN), EC 6.3.3.1
   2-(formamido)-N1-(5-phospho-beta-D-ribosyl)acetamidine + ATP -> 5-amino-1-(5-phospho-beta-D-ribosyl)imidazole + ADP + H+ + phosphate  (system)
   Genes: purM [WP_004798841.1] or purN [WP_004798843.1]
   Rhea 23033; KEGG R04208

4. amidophosphoribosyltransferase;phosphoribosylpyrophosphate amidotransferase (PRPPAMIDOTRANS-RXN), EC 2.4.2.14
   5-phospho-beta-D-ribosylamine + L-glutamate + diphosphate <-> L-glutamine + 5-phospho-alpha-D-ribose 1-diphosphate + H2O  (system)
   Genes: purF [WP_004798840.1]
   Rhea 14908; KEGG R01072